# Degradation of aromatic compounds - Ensifer canadensis
KEGG pathway ecaa01220
Organism: Ensifer canadensis (Prokaryotes > Bacteria > Alphaproteobacteria > Ensifer)
Derived from the reference map by orthology, which does not show that the pathway is active here.
Class: Pathway map

[Reactions]
Catechol => 2-Hydroxymuconate semialdehyde. Catechol + Oxygen <=> 2-Hydroxymuconate semialdehyde (R00816, EC 1.13.11.2). Catalysed by catechol 2,3-dioxygenase: J3R84_03485, J3R84_32350.
2-Hydroxymuconate <=> gamma-Oxalocrotonate (R03966, EC 5.3.2.6). Catalysed by 4-oxalocrotonate tautomerase: J3R84_03445, J3R84_23200, J3R84_31525, J3R84_34730, J3R84_37330.
4-Methylcatechol => 2-Hydroxy-5-methyl-cis,cis-muconic semialdehyde. 4-Methylcatechol + Oxygen <=> 2-Hydroxy-5-methyl-cis,cis-muconic semialdehyde (R05295, EC 1.13.11.2). Catalysed by catechol 2,3-dioxygenase: J3R84_03485, J3R84_32350.
2-Hydroxy-5-methyl-cis,cis-muconate <=> 2-Oxo-5-methyl-cis-muconate (R05389, EC 5.3.2.6). Catalysed by 4-oxalocrotonate tautomerase: J3R84_03445, J3R84_23200, J3R84_31525, J3R84_34730, J3R84_37330.
trans-Cinnamate => cis-3-(3-Carboxyethenyl)-3,5-cyclohexadiene-1,2-diol. trans-Cinnamate + Oxygen + NADH + H+ <=> cis-3-(3-Carboxyethenyl)-3,5-cyclohexadiene-1,2-diol + NAD+ (R06783, EC 1.14.12.19). Catalysed by 3-phenylpropionate/trans-cinnamate dioxygenase ferredoxin reductase component: J3R84_02170, J3R84_23500, J3R84_32470; 3-phenylpropionate/trans-cinnamate dioxygenase ferredoxin component: J3R84_23495, J3R84_32460.
trans-3-Hydroxycinnamate => trans-2,3-Dihydroxycinnamate. trans-3-Hydroxycinnamate + Oxygen + NADH + H+ <=> trans-2,3-Dihydroxycinnamate + H2O + NAD+ (R06787, EC 1.14.13.127). Catalysed by 3-(3-hydroxy-phenyl)propionate hydroxylase: J3R84_27720.
2-Hydroxy-5-carboxymethylmuconate semialdehyde => 5-Carboxymethyl-2-hydroxymuconate. 2-Hydroxy-5-carboxymethylmuconate semialdehyde + NAD+ + H2O <=> 5-Carboxymethyl-2-hydroxymuconate + NADH + H+ (R04418, EC 1.2.1.60). Catalysed by 5-carboxymethyl-2-hydroxymuconic-semialdehyde dehydrogenase: hpaE (J3R84_27505).
5-Carboxymethyl-2-hydroxymuconate <=> 5-Carboxy-2-oxohept-3-enedioate (R04379, EC 5.3.3.10). Catalysed by 5-carboxymethyl-2-hydroxymuconate isomerase: J3R84_27500.
2-Oxo-2,3-dihydrofuran-5-acetate => 3-Oxoadipate. 2-Oxo-2,3-dihydrofuran-5-acetate + H2O <=> 3-Oxoadipate (R02991, EC 3.1.1.24). Catalysed by 3-oxoadipate enol-lactonase: pcaD (J3R84_22750).
3,4-Dihydroxybenzoate => 3-Carboxy-cis,cis-muconate. 3,4-Dihydroxybenzoate + Oxygen <=> 3-Carboxy-cis,cis-muconate (R01631, EC 1.13.11.3). Catalysed by protocatechuate 3,4-dioxygenase, alpha subunit: pcaG (J3R84_22765); protocatechuate 3,4-dioxygenase, beta subunit: pcaH (J3R84_22760).
3-Carboxy-cis,cis-muconate => 2-Carboxy-2,5-dihydro-5-oxofuran-2-acetate. 2-Carboxy-2,5-dihydro-5-oxofuran-2-acetate <=> 3-Carboxy-cis,cis-muconate (R03307, EC 5.5.1.2). Catalysed by 3-carboxy-cis,cis-muconate cycloisomerase: J3R84_22770.
2-Carboxy-2,5-dihydro-5-oxofuran-2-acetate => 2-Oxo-2,3-dihydrofuran-5-acetate. 2-Carboxy-2,5-dihydro-5-oxofuran-2-acetate <=> 2-Oxo-2,3-dihydrofuran-5-acetate + CO2 (R03470, EC 4.1.1.44). Catalysed by 4-carboxymuconolactone decarboxylase: pcaC (J3R84_22755), J3R84_32045.
4-Hydroxybenzoate => 3,4-Dihydroxybenzoate. 4-Hydroxybenzoate + Oxygen + NADPH + H+ <=> 3,4-Dihydroxybenzoate + NADP+ + H2O (R01298, EC 1.14.13.2). Catalysed by p-hydroxybenzoate 3-monooxygenase: pobA (J3R84_22735).
2,3-Dihydroxytoluene => 2-Hydroxy-6-keto-2,4-heptadienoate. 2,3-Dihydroxytoluene + Oxygen <=> 2-Hydroxy-6-keto-2,4-heptadienoate (R04089, EC 1.13.11.2). Catalysed by catechol 2,3-dioxygenase: J3R84_03485, J3R84_32350.
Phenol => 4-Hydroxybenzoate. 4-Hydroxybenzoate <=> Phenol + CO2 (R01238, EC 4.1.1.61). Catalysed by flavin prenyltransferase: J3R84_34675, J3R84_35400, J3R84_36360.
epsilon-Caprolactone => 6-Hydroxyhexanoic acid. epsilon-Caprolactone + H2O <=> 6-Hydroxyhexanoic acid (R03751, EC 3.1.1.17). Catalysed by gluconolactonase: J3R84_31530.
4-Hydroxyphenylacetate => 3,4-Dihydroxyphenylacetate. 4-Hydroxyphenylacetate + Oxygen + NADH + H+ <=> 3,4-Dihydroxyphenylacetate + NAD+ + H2O (R02698, EC 1.14.14.9). Catalysed by 4-hydroxyphenylacetate 3-monooxygenase: J3R84_27445.
3-Vinylcatechol => 2-Hydroxy-6-oxoocta-2,4,7-trienoate. 3-Vinylcatechol + Oxygen <=> 2-Hydroxy-6-oxoocta-2,4,7-trienoate (R05404, EC 1.13.11.2). Catalysed by catechol 2,3-dioxygenase: J3R84_03485, J3R84_32350.
2-Chloromaleylacetate => 2-Maleylacetate. 2-Chloromaleylacetate + NADH <=> 2-Maleylacetate + NAD+ + Cl- (R05355, EC 1.3.1.32). Catalysed by maleylacetate reductase: J3R84_10745, J3R84_27715.
3-(3-Hydroxyphenyl)propanoic acid => 3-(2,3-Dihydroxyphenyl)propanoate. 3-(3-Hydroxyphenyl)propanoic acid + Oxygen + NADH + H+ <=> 3-(2,3-Dihydroxyphenyl)propanoate + H2O + NAD+ (R06786, EC 1.14.13.127). Catalysed by 3-(3-hydroxy-phenyl)propionate hydroxylase: J3R84_27720.
Phenylpropanoate => cis-3-(Carboxy-ethyl)-3,5-cyclo-hexadiene-1,2-diol. Phenylpropanoate + Oxygen + NADH + H+ <=> cis-3-(Carboxy-ethyl)-3,5-cyclo-hexadiene-1,2-diol + NAD+ (R06782, EC 1.14.12.19). Catalysed by 3-phenylpropionate/trans-cinnamate dioxygenase ferredoxin reductase component: J3R84_02170, J3R84_23500, J3R84_32470; 3-phenylpropionate/trans-cinnamate dioxygenase ferredoxin component: J3R84_23495, J3R84_32460.
1-Hydroxymethylnaphthalene => 1-Naphthaldehyde. 1-Hydroxymethylnaphthalene + NAD+ <=> 1-Naphthaldehyde + NADH + H+ (R06917, EC 1.1.1.1). Catalysed by S-(hydroxymethyl)glutathione dehydrogenase / alcohol dehydrogenase: J3R84_05635, J3R84_22545, J3R84_32480; alcohol dehydrogenase, propanol-preferring: adhP (J3R84_02045).
(2-Naphthyl)methanol => 2-Naphthaldehyde. (2-Naphthyl)methanol + NAD+ <=> 2-Naphthaldehyde + NADH + H+ (R06927, EC 1.1.1.1). Catalysed by S-(hydroxymethyl)glutathione dehydrogenase / alcohol dehydrogenase: J3R84_05635, J3R84_22545, J3R84_32480; alcohol dehydrogenase, propanol-preferring: adhP.
2-Bromomaleylacetate => 2-Maleylacetate. 2-Bromomaleylacetate + NADH + H+ <=> 2-Maleylacetate + NAD+ + Bromide (R07781, EC 1.3.1.32). Catalysed by maleylacetate reductase: J3R84_10745, J3R84_27715.
